Phenylalanine metabolism in Pseudomonas putida H8234
Subsystem of AGORA2 Pseudomonas putida H8234, a genome-scale metabolic model of Pseudomonas putida H8234, version 2.01. It holds 20 reactions and 46 genes.
Reactions are grouped by the subsystem they have in other AGORA2 strains.

1. 3-deoxy-D-arabino-heptulosonate 7-phosphate synthetase (DDPA), EC 4.1.2.15
   D-Erythrose 4-phosphate + H2O + Phosphoenolpyruvate → 2-Dehydro-3-deoxy-D-arabino-heptonate 7-phosphate + phosphate  (cytoplasm)
   Genes: unknown gene and L483_RS06785 and (L483_RS09260 or L483_RS17625)
   MetaNetX MNXR1486

2. 3-dehydroquinate synthase (DHQS), EC 4.2.3.4
   2-Dehydro-3-deoxy-D-arabino-heptonate 7-phosphate → 3-Dehydroquinate + phosphate  (cytoplasm)
   Genes: L483_RS29980
   MetaNetX MNXR1594

3. 3-dehydroquinate dehydratase, irreversible (DHQTi), EC 4.2.1.10
   3-Dehydroquinate → 3-Dehydroshikimate + H2O  (cytoplasm)
   Genes: L483_RS09655 or L483_RS02905 or L483_RS14155
   MetaNetX MNXR55233

4. 3-Dehydroshikimate hydro-lyase (DHSKDH), EC 4.2.1.118
   3-Dehydroshikimate → Protocatechuate + H2O  (cytoplasm)
   Genes: L483_RS24405
   MetaNetX MNXR68718

5. shikimate dehydrogenase (SHK3Dr), EC 1.1.1.25
   3-Dehydroshikimate + H+ + NADPH ⇌ NADP+ + Shikimate  (cytoplasm)
   Genes: L483_RS10230 or L483_RS10410 or L483_RS22315 or L483_RS14320 or L483_RS00015 or L483_RS09650 or L483_RS19330
   MetaNetX MNXR55917

6. shikimate kinase (SHKK), EC 2.7.1.71
   ATP + Shikimate → ADP + H+ + Shikimate 5-phosphate  (cytoplasm)
   Genes: 1331671.3.5936_1.peg
   MetaNetX MNXR4842

7. 3-phosphoshikimate 1-carboxyvinyltransferase (PSCVT), EC 2.5.1.19
   Phosphoenolpyruvate + Shikimate 5-phosphate ⇌ 5-O-(1-Carboxyvinyl)-3-phosphoshikimate + phosphate  (cytoplasm)
   Genes: 1331671.3.1256_23.peg
   MetaNetX MNXR4464

8. chorismate synthase (CHORS), EC 4.2.3.5
   5-O-(1-Carboxyvinyl)-3-phosphoshikimate → chorismate + phosphate  (cytoplasm)
   Genes: 1331671.3.1312_9.peg
   MetaNetX MNXR1160

9. chorismate mutase (CHORM), EC 5.4.99.5
   chorismate → Prephenate  (cytoplasm)
   Genes: 1331671.3.1255_10_13.peg
   MetaNetX MNXR1159

10. L-arogenate:2-oxoglutarate aminotransferase (LARGNAT), EC 2.6.1.57
   L-Arogenate + Oxaloacetate ⇌ L-aspartate + Prephenate  (cytoplasm)
   Genes: 1331671.3.1351_21.peg or 1331671.3.1407_16.peg or 1331671.3.2072_21.peg or 1331671.3.3590_21.peg or 1331671.3.3639_16.peg or 1331671.3.3750_21.peg or 1331671.3.3782_21.peg or 1331671.3.3803_21.peg or 1331671.3.3906_21.peg or 1331671.3.4507_21.peg or 1331671.3.4526_19.peg or 1331671.3.498_21.peg or 1331671.3.5020_21.peg or 1331671.3.6138_21.peg or 1331671.3.6201_21.peg or 1331671.3.848_21.peg or 1331671.3.923_20.peg
   MetaNetX MNXR8691

11. prephenate dehydratase (PPNDH), EC 4.2.1.51
   H+ + Prephenate → CO2 + H2O + keto-phenylpyruvate  (cytoplasm)
   Genes: 1331671.3.1255_10_13.peg
   MetaNetX MNXR4404

12. Phenylalanine Transaminase (PHETA1), EC 2.6.1.1, 2.6.1.42, 2.6.1.5, 2.6.1.57, 2.6.1.58, 2.6.1.9
   2-Oxoglutarate + L-phenylalanine ⇌ L-glutamate + keto-phenylpyruvate  (cytoplasm)
   Genes: 1331671.3.1351_21.peg or 1331671.3.1407_16.peg or 1331671.3.2072_21.peg or 1331671.3.3590_21.peg or 1331671.3.3639_16.peg or 1331671.3.3750_21.peg or 1331671.3.3782_21.peg or 1331671.3.3803_21.peg or 1331671.3.3906_21.peg or 1331671.3.4507_21.peg or 1331671.3.4526_19.peg or 1331671.3.498_21.peg or 1331671.3.5020_21.peg or 1331671.3.6138_21.peg or 1331671.3.6201_21.peg or 1331671.3.848_21.peg or 1331671.3.923_20.peg
   Rhea 25155; KEGG R00694; MetaNetX MNXR102631

13. Phenylpyruvate:Oxygen Oxidoreductase (Hydroxylating, Decarboxylating) (PPOR), EC 1.13.11.27
   O2 + keto-phenylpyruvate → 2-Hydroxyphenylacetate + CO2  (cytoplasm)
   Genes: L483_RS13240 or L483_RS09925
   Rhea 31110; KEGG R01372; MetaNetX MNXR103126

14. 2-oxopent-4-enoate hydratase (OP4ENH), EC 4.2.1.80
   H2O + 2-Oxopent-4-enoate → 4-Hydroxy-2-oxopentanoate  (cytoplasm)
   Genes: L483_RS10560 or L483_RS22300
   MetaNetX MNXR69594

15. 4-hydroxy-2-oxopentanoate aldolase (HOPNTAL), EC 4.1.3.39
   4-Hydroxy-2-oxopentanoate → Acetaldehyde + Pyruvate  (cytoplasm)
   Genes: L483_RS06455 or L483_RS13835
   MetaNetX MNXR2997

16. Phenylacetate Coenzyme A Ligase (PACCOAL), EC 6.2.1.30
   ATP + CoA + phenylacetate → AMP + phenylacetyl-CoA(4-) + Diphosphate  (cytoplasm)
   Genes: L483_RS16910
   Rhea 20959; KEGG R02539; MetaNetX MNXR102315

17. L-Phenylalanine,tetrahydrobiopterin:oxygen oxidoreductase (PHE4MO), EC 1.14.16.1
   O2 + L-phenylalanine + 5,6,7,8-tetrahydrobiopterin → 6,7-dihydrobiopterin + H2O + L-tyrosine  (cytoplasm)
   Genes: L483_RS24045
   MetaNetX MNXR83662

18. L-Phenylalanine, Tetrahydrobiopterin:Oxygen Oxidoreductase (4-Hydroxylating) (PHETHPTOX2)
   O2 + L-phenylalanine + 5,6,7,8-tetrahydrobiopterin → 4a-hydroxytetrahydrobiopterin + L-tyrosine  (cytoplasm)
   Genes: L483_RS24045
   Rhea 15904; KEGG R01518; MetaNetX MNXR102633

19. L-Phenylalanine Carboxy-Lyase (PHYCBOXL), EC 4.1.1.28, 4.1.1.53
   H+ + L-phenylalanine → CO2 + 2-phenylethanamine  (cytoplasm)
   Genes: L483_RS09915
   Rhea 19720; KEGG R00699; MetaNetX MNXR102650

20. Quinate:pyrroloquinoline-quinone 5-oxidoreductase (QUIDH), EC 1.1.99.25
   Pyrroloquinoline-quinone + Quinate → 3-Dehydroquinate + Reduced pyrroloquinoline-quinone  (cytoplasm)
   Genes: L483_RS18320
   MetaNetX MNXR84091